Miscellaneous in Helicobacter pylori HP250BSi
Subsystem of AGORA2 Helicobacter pylori HP250BSi, a genome-scale metabolic model of Helicobacter pylori HP250BSi, version 2.01. It holds 12 reactions and 27 genes.
Reactions are grouped by the subsystem they have in other AGORA2 strains.

- Amide + Water <-> R total + Ammonium in the cytoplasm. Amide hydrolase, encoded by HMPREF1447_RS03160.
- 2,3-bisphosphonato-D-glycerate(5-) + ATP + proton <-> ADP + Cyclic 2,3-bisphospho-D-glycerate + hydrogenphosphate in the cytoplasm. cyclic 2,3-diphosphoglycerate synthase, encoded by HMPREF1447_RS05685.
- L-arginine + Glyceraldehyde 3-phosphate <-> proton + L-N2-(2-Carboxyethyl)arginine + hydrogenphosphate in the cytoplasm. D-Glyceraldehyde 3-phosphate phosphatase, encoded by WP_001949609.1 or HMPREF1447_RS06765.
- Carbon dioxide + Water <-> proton + Bicarbonate in the cytoplasm. Carboxylic Acid Dissociation (EC 4.2.1.1), encoded by HMPREF1447_RS06595 or HMPREF1447_RS00925 or WP_000643007.1.
- Peptidylproline-(Omega=0) <-> Peptidylproline-(Omega=180) in the cytoplasm. Peptidylproline Cis-Trans-Isomerase (EC 5.2.1.8), encoded by WP_025448421.1.
- tRNA-Containing-N7-Methylguanine + S-Adenosyl-L-homocysteine + proton <-> tRNA-Guanine + S-Adenosyl-L-methionine in the cytoplasm. S-Adenosyl-L-Methionine:tRNA Guanine N7-Methyltransferase; (EC 2.1.1.33), encoded by WP_001949482.1 or WP_001950241.1 or WP_001950291.1 or WP_001949899.1 or WP_001983541.1 or WP_001949468.1 or WP_001950204.1 or WP_001982671.1 or WP_001949902.1 or WP_001949414.1 or WP_001950289.1.
- N-Substituted-Aminoacyl-tRNA + Water -> N-Substituted-Amino-Acid + tRNA in the cytoplasm. Aminoacyl-tRNA Aminoacylhydrolase (EC 3.1.1.29), encoded by HMPREF1447_RS01870.
- 2-Hydroxymethylnaphthalene + Nicotinamide adenine dinucleotide <-> 2-Naphthaldehyde + proton + Nicotinamide adenine dinucleotide - reduced in the cytoplasm. alcohol:NAD+ oxidoreductase, encoded by HMPREF1447_RS01155 or HMPREF1447_RS03840 or WP_025448456.1.
- 1-Hydroxymethylnaphthalene + Nicotinamide adenine dinucleotide <-> 1-Naphthaldehyde + proton + Nicotinamide adenine dinucleotide - reduced in the cytoplasm. alcohol:NAD+ oxidoreductase, encoded by WP_025448456.1 or HMPREF1447_RS01155 or HMPREF1447_RS03840.
- Primary alcohol + Nicotinamide adenine dinucleotide <-> Aldehyde + proton + Nicotinamide adenine dinucleotide - reduced in the cytoplasm. primary_alcohol:NAD+ oxidoreductase, encoded by WP_025448456.1 or HMPREF1447_RS01155 or HMPREF1447_RS03840.
- Hydrogen peroxide + methanol -> formaldehyde + 2 Water in the cytoplasm. Peroxidase (Multiple Substrates) (EC 1.11.1.21, 1.11.1.6, 1.11.1.7), encoded by HMPREF1447_RS04695 or WP_001949800.1 or HMPREF1447_RS04520 or WP_000961634.1.
- Secondary alcohol + Nicotinamide adenine dinucleotide <-> proton + Ketone + Nicotinamide adenine dinucleotide - reduced in the cytoplasm. Secondary_alcohol:NAD+ oxidoreductase, encoded by WP_025448456.1 or HMPREF1447_RS03840 or HMPREF1447_RS01155.